Pentose phosphate pathway in an organism or community that the file does not name
Subsystem of EbieneusiH348 (maureencarey/paradigm), a genome-scale metabolic model of an organism or community that the file does not name. It holds 5 reactions and 1 gene.
The model file names no subsystems; reactions are grouped by the subsystem or pathway that their identifiers have in BiGG, VMH, KEGG or MetaCyc, so a group may be only a fragment of its pathway.

reaction | equation | compartment | EC | gene rule | PMID
Glucose 6-phosphate dehydrogenase | D-Glucose 6-phosphate + Nicotinamide adenine dinucleotide phosphate => 6-phospho-D-glucono-1,5-lactone + H+ + Nicotinamide adenine dinucleotide phosphate - reduced | cytoplasm | 1.1.1.363, 1.1.1.49 | EBI_25750-t26_1-p1 | -
Ribose-5-phosphate isomerase | Alpha-D-Ribose 5-phosphate <=> D-Ribulose 5-phosphate | cytoplasm | 5.3.1.6 | - | -
Ribulose 5-Phosphate 3-Epimerase | 2 D-Ribulose 5-phosphate => 2 D-Xylulose 5-phosphate | cytoplasm | - | - | -
Transketolase | D-Erythrose 4-phosphate + D-Xylulose 5-phosphate <=> D-Fructose 6-phosphate + Glyceraldehyde 3-phosphate | cytoplasm | 2.2.1.1 | - | -
Transketolase | Alpha-D-Ribose 5-phosphate + D-Xylulose 5-phosphate <=> Glyceraldehyde 3-phosphate + Sedoheptulose 7-phosphate | cytoplasm | 2.2.1.1 | - | -